One subsystem of Path2Models BMID000000142626, a genome-scale metabolic model of Yersinia enterocolitica subsp. palearctica serotype O:3 (strain DSM 13030 / CIP 106945 / Y11): 2 reactions and 1 gene.
The model assigns no subsystems; reactions are grouped by the KEGG pathway of their KEGG reaction, so a group may be only a fragment of its pathway. Arrows are two-way because the pipeline did not curate directions.

1. 4-fluoromuconolactone lactonohydrolase, EC 3.1.1.45
   H2O + 4-Fluoromuconolactone ⇌ 2 H(+) + maleylacetate + fluoride  (intracellular)
   Genes: Y11_RS16335 [Y11_34531]

2. 5-fluoromuconolactone lactonohydrolase, EC 3.1.1.45
   H2O + 5-Fluoromuconolactone ⇌ 2 H(+) + maleylacetate + fluoride  (intracellular)
   Genes: Y11_RS16335 [Y11_34531]

Subsystem: Fluorobenzoate degradation